One subsystem of Path2Models BMID000000141784, a genome-scale metabolic model of Legionella pneumophila subsp. pneumophila ATCC 43290: 4 reactions and 4 genes.
The model assigns no subsystems; reactions are grouped by the KEGG pathway of their KEGG reaction, so a group may be only a fragment of its pathway. Arrows are two-way because the pipeline did not curate directions.

1. Homogentisate:oxygen 1,2-oxidoreductase (decyclizing), EC 1.13.11.5
   H(+) + 4-maleylacetoacetate <=> homogentisate + dioxygen  (intracellular)
   Genes: lp12_1222

2. 4-fumarylacetoacetate fumarylhydrolase, EC 3.7.1.2
   H2O + 4-fumarylacetoacetate(2-) <=> H(+) + acetoacetate + fumarate(2-)  (intracellular)
   Genes: lp12_2271

3. 2-phenylacetamide amidohydrolase, EC 3.5.1.4
   H(+) + H2O + 2-phenylacetamide <=> H(+) + NH4(+) + phenylacetate  (intracellular)
   Genes: lp12_2348 or lp12_2842

4. R05551, EC 3.5.1.4, 3.5.1.49
   H2O + acrylamide <=> acrylate + NH4(+)  (intracellular)
   Genes: lp12_2348 or lp12_2842

Genes: lp12_1222, lp12_2271, lp12_2348, lp12_2842

Subsystem: Styrene degradation